# Sulfur cycle - Methanofervidicoccus sp. A16
KEGG pathway metf01320
Organism: Methanofervidicoccus sp. A16 (Prokaryotes > Archaea > Methanobacteriota > Methanofervidicoccus)
The steps and any description are KEGG's general ones. This genome's genes are matched to them by orthology.
Class: Pathway map

[Reactions]
- 3'-Phosphoadenylyl sulfate => Sulfite. Thioredoxin + 3'-Phosphoadenylyl sulfate <=> Thioredoxin disulfide + Sulfite + Adenosine 3',5'-bisphosphate (R02021, EC 1.8.4.8). Catalysed by phosphoadenosine phosphosulfate reductase: CFE53_03770.
